Carotenoid biosynthesis in Cupriavidus gilardii
Subsystem of 82541.19 (emmamglass/ProbioticsAndWomensHealth), a genome-scale metabolic model of Cupriavidus gilardii. It holds 8 reactions and 3 genes.
The model file names no subsystems; reactions are grouped by the subsystem or pathway that their identifiers have in BiGG, VMH, KEGG or MetaCyc, so a group may be only a fragment of its pathway.
Gene identifiers with a prefix, such as azo:azo1883, appear to be sequence matches in KEGG and can belong to other species.

reaction | equation | compartment | EC | gene rule | PMID
rxn27520_c: Prephytoene-Diphosphate Synthase | 2 Geranylgeranyl diphosphate -> PPi + H+ + Prephytoene diphosphate | cytosol | 2.5.1.32, 2.5.1.99 | azo:azo1883 or cgd:CR3_1543 | -
rxn28890_c: Prephytoene-Diphosphate Synthase | Prephytoene diphosphate <-> 15-cis-Phytoene + PPi + H+ | cytosol | 2.5.1.32 | azo:azo1883 or cgd:CR3_1543 | -
rxn28382_c: PSase | Prephytoene diphosphate <-> Phytoene + PPi + H+ | cytosol | 2.5.1.32 | azo:azo1883 or cgd:CR3_1543 | -
rxn07352_c: S-Adenosyl-L-Methionine:Demethylspheroidene O-Methyltransferase | 3,4-Dehydrorhodopin + S-Adenosyl-L-methionine <-> Anhydrorhodovibrin + S-Adenosyl-homocysteine + H+ | cytosol | 2.1.1.-, 2.1.1.210 | alv:Alvin_2564 | -
rxn07355_c: S-Adenosyl-L-Methionine:Demethylspheroidene O-Methyltransferase | Hydroxyspirilloxanthin + S-Adenosyl-L-methionine <-> Spirilloxanthin + S-Adenosyl-homocysteine + H+ | cytosol | 2.1.1.-, 2.1.1.210 | alv:Alvin_2564 | -
rxn07358_c: S-Adenosyl-L-Methionine:Demethylspheroidene O-Methyltransferase | Rhodopin + S-Adenosyl-L-methionine <-> 3,4-Dihydroanhydrorhodovibrin + S-Adenosyl-homocysteine + H+ | cytosol | 2.1.1.210 | alv:Alvin_2564 | -
rxn07360_c: S-Adenosyl-L-Methionine:Demethylspheroidene O-Methyltransferase | 3',4'-Dihydrorhodovibrin + S-Adenosyl-L-methionine <-> 3,4,3',4'-Tetrahydrospirilloxanthin + S-Adenosyl-homocysteine + H+ | cytosol | 2.1.1.210 | alv:Alvin_2564 | -
rxn07366_c: S-Adenosyl-L-Methionine:Demethylspheroidene O-Methyltransferase | Demethylspheroidene + S-Adenosyl-L-methionine <-> Spheroidene + S-Adenosyl-homocysteine + H+ | cytosol | 2.1.1.210 | alv:Alvin_2564 | -

Genes: azo:azo1883, cgd:CR3_1543, alv:Alvin_2564